Chlorocyclohexane and chlorobenzene degradation in an organism or community that the file does not name
Subsystem of rk_A_aegypti (natJimenez/eukaryo_methods), a genome-scale metabolic model of an organism or community that the file does not name. It holds 3 reactions.
The model file names no subsystems; reactions are grouped by the subsystem or pathway that their identifiers have in BiGG, VMH, KEGG or MetaCyc, so a group may be only a fragment of its pathway.

1. MNXR108928
   2-Chloro-2,5-dihydro-5-oxofuran-2-acetate <-> Hydrochloric acid + cis-4-Carboxymethylenebut-2-en-4-olide  (system)
   Note: Included by getKEGGModelForOrganism (using HMMs). Spontaneous reaction

2. MNXR109624
   Hydrochloric acid + 1,2,4-Trichlorobenzene <-> 1,3,4,6-Tetrachloro-1,4-cyclohexadiene  (system)
   Note: Included by getKEGGModelForOrganism (using HMMs). Spontaneous reaction

3. MNXR109625
   2,4,5-Trichloro-2,5-cyclohexadiene-1-ol <-> Hydrochloric acid + 2,5-Dichlorophenol  (system)
   Note: Included by getKEGGModelForOrganism (using HMMs). Spontaneous reaction